Aminosugar metabolism in Helicobacter pylori GAM244Ai
Subsystem of AGORA2 Helicobacter pylori GAM244Ai, a genome-scale metabolic model of Helicobacter pylori GAM244Ai, version 2.01. It holds 10 reactions and 11 genes.
Reactions are grouped by the subsystem they have in other AGORA2 strains.

reaction | equation | compartment | EC | gene rule | PMID
ACGAMPM: Phosphoacetylglucosamine Mutase | N-acetyl-D-glucosamine 6-phosphate(2-) <=> N-Acetyl-D-glucosamine 1-phosphate | cytoplasm | 5.4.2.3 | WP_001944155.1 or HMPREF1407_RS01330 | -
UAGDP: UDP-N-Acetylglucosamine Diphosphorylase | N-Acetyl-D-glucosamine 1-phosphate + H+ + UTP => Diphosphate + UDP-N-acetyl-alpha-D-glucosamine(2-) | cytoplasm | 2.7.7.23 | 1159035.3.782_5_4.peg | -
UAG4E: UDP-N-Acetylglucosamine 4-Epimerase | UDP-N-acetyl-alpha-D-glucosamine(2-) <=> UDP-N-acetyl-D-galactosamine(2-) | cytoplasm | 5.1.3.7 | HMPREF1407_RS07685 | -
UAGAAT: UDP-N-acetylglucosamine acyltransferase | (R)-3-Hydroxytetradecanoyl-[acyl-carrier protein] + UDP-N-acetyl-alpha-D-glucosamine(2-) <=> acyl carrier protein + UDP-3-O-(3-hydroxytetradecanoyl)-N-acetylglucosamine | cytoplasm | 2.3.1.129 | WP_001944254.1 or HMPREF1407_RS01750 | -
UAGCVT_r: UDP-N-acetylglucosamine 1-carboxyvinyltransferase (EC 2.5.1.7) | Phosphoenolpyruvate + UDP-N-acetyl-alpha-D-glucosamine(2-) <=> phosphate + UDP-N-acetyl-3-O-(1-carboxyvinyl)-D-glucosamine | cytoplasm | 2.5.1.7 | HMPREF1407_RS02815 or WP_001944461.1 | -
ACNAM9PL: N-Acetylneuraminate 9-Phosphate Pyruvate-Lyase (Pyruvate-Phosphorylating) | N-acetyl-D-mannosamine 6-phosphate(2-) + H2O + Phosphoenolpyruvate => N-Acetylneuraminate 9-phosphate + phosphate | cytoplasm | 2.5.1.57 | WP_000655127.1 | -
ACNAMS: N-acetylneuraminate synthase | N-acetyl-D-mannosamine + H2O + Phosphoenolpyruvate => N-acetylneuraminate + phosphate | cytoplasm | 2.5.1.56, 4.1.3.19 | WP_000655127.1 | -
CMPSAS: CMP Sialic Acid Synthase | N-acetylneuraminate + CTP => CMP-N-acetyl-beta-neuraminate(2-) + Diphosphate | cytoplasm | 2.7.7.43 | HMPREF1407_RS02760 | -
G4E: UDPglucosamine 4-epimerase | UDP-glucosamine <=> UDP-galactosamine | cytoplasm | - | HMPREF1407_RS07685 | -
GF6PTA: Glutamine-Fructose-6-Phosphate Transaminase | D-Fructose 6-phosphate + L-glutamine => D-Glucosamine 6-phosphate + L-glutamate | cytoplasm | 2.6.1.16 | 1159035.3.1566.peg | -

Genes: WP_001944155.1, HMPREF1407_RS01330, WP_000655127.1, HMPREF1407_RS02760, HMPREF1407_RS07685, 1159035.3.1566.peg, WP_001944254.1, HMPREF1407_RS01750, HMPREF1407_RS02815, WP_001944461.1, 1159035.3.782_5_4.peg